Glyoxylate Metabolism in an organism or community that the file does not name
Subsystem of SRR9206304.asm1 (Gibbons-Lab/2021_microbiome_course_data), a genome-scale metabolic model of an organism or community that the file does not name. It holds 4 reactions and 3 genes.
The model file names no subsystems; reactions are grouped by the subsystem or pathway that their identifiers have in BiGG, VMH, KEGG or MetaCyc, so a group may be only a fragment of its pathway.

1. Dehydroglycine Hydratase
   Dehydroglycine + H2O + H+ => Glyoxylate + Ammonium  (cytosol)
   Genes: none (spontaneous)

2. Glycolate dehydrogenase (NAD), EC 1.1.1.26, 1.1.1.29, 1.1.1.79
   Glyoxylate + H+ + NADH => Glycolate + NAD+  (cytosol)
   Genes: k141_113_23 or k141_194_10
   Rhea 18229, 18230; KEGG R00717; MetaNetX MNXR100331

3. Glycolate dehydrogenase (NADP), EC 1.1.1.79
   Glyoxylate + H+ + NADPH => Glycolate + NADP+  (cytosol)
   Genes: k141_113_23 or k141_194_10
   Rhea 10992, 10993; KEGG R00465; MetaNetX MNXR100332

4. Glycerate kinase, EC 2.7.1.31
   ATP + (R)-Glycerate => 3-Phospho-D-glycerate + ADP + H+  (cytosol)
   Genes: k141_184_61
   Rhea 23516, 23517; KEGG R01514; MetaNetX MNXR100328